Nucleotide metabolism - Nitrosarchaeum sp. AC2
KEGG pathway nic01232
Organism: Nitrosarchaeum sp. AC2 (Prokaryotes > Archaea > Nitrososphaerota > Nitrosarchaeum)
Genes are placed on KEGG's reference pathway by orthology. The organism may not use every step.
Class: Pathway map

## Pyrimidine ribonucleotide biosynthesis, UMP => UDP/UTP,CDP/CTP (module M00052, complete in this genome)
Step 1: UMP <=> UDP. ATP + UMP <=> ADP + UDP (R00158, EC 2.7.4.22). Catalysed by uridylate kinase: pyrH (DSQ20_09680).
Step 2: UDP <=> UTP. ATP + UDP <=> ADP + UTP (R00156, EC 2.7.4.6). Catalysed by nucleoside-diphosphate kinase: DSQ20_01380.
Step 3: UTP => CTP. ATP + UTP + Ammonia <=> ADP + Orthophosphate + CTP (R00571, EC 6.3.4.2). Catalysed by CTP synthase: pyrG (DSQ20_04060). Alternatively: ATP + UTP + L-Glutamine + H2O <=> ADP + Orthophosphate + CTP + L-Glutamate (R00573, EC 6.3.4.2). Catalysed by CTP synthase: pyrG.
Step 4: CTP <=> CDP. ATP + CDP <=> ADP + CTP (R00570, EC 2.7.4.6). Catalysed by nucleoside-diphosphate kinase: DSQ20_01380.

## Adenine ribonucleotide biosynthesis, IMP => ADP,ATP (module M00049, complete in this genome)
Step 1: IMP => N6-(1,2-Dicarboxyethyl)-AMP. GTP + IMP + L-Aspartate <=> GDP + Orthophosphate + N6-(1,2-Dicarboxyethyl)-AMP (R01135, EC 6.3.4.4). Catalysed by adenylosuccinate synthase: DSQ20_08360.
Step 2: N6-(1,2-Dicarboxyethyl)-AMP => AMP. N6-(1,2-Dicarboxyethyl)-AMP <=> Fumarate + AMP (R01083, EC 4.3.2.2). Catalysed by adenylosuccinate lyase: purB (DSQ20_08600).
Step 3: AMP <=> ADP. ATP + AMP <=> 2 ADP (R00127, EC 2.7.4.3). Catalysed by adenylate kinase: DSQ20_02250; adenylate kinase: DSQ20_08955.
Step 4: ADP <=> ATP. ATP + NDP <=> ADP + Nucleoside triphosphate (R00331, EC 2.7.4.6). Catalysed by nucleoside-diphosphate kinase: DSQ20_01380.

## Deoxyribonucleotide biosynthesis, ADP/GDP/CDP/UDP => dATP/dGTP/dCTP/dUTP (module M00053, partly present)
Step 1: ADP => dADP. dADP + Thioredoxin disulfide + H2O <=> Thioredoxin + ADP (R02017, EC 1.17.4.1). Catalysed by ribonucleoside-diphosphate reductase alpha chain: DSQ20_09445.
Step 2: dADP <=> dATP. ATP + dADP <=> ADP + dATP (R01137, EC 2.7.4.6). Catalysed by nucleoside-diphosphate kinase: DSQ20_01380.
Step 3: New starting compound: GDP => dGDP. dGDP + Thioredoxin disulfide + H2O <=> GDP + Thioredoxin (R02019, EC 1.17.4.1). Catalysed by ribonucleoside-diphosphate reductase alpha chain: DSQ20_09445.
Step 4: dGDP <=> dGTP. ATP + dGDP <=> ADP + dGTP (R01857, EC 2.7.4.6). Catalysed by nucleoside-diphosphate kinase: DSQ20_01380.
Step 5: New starting compound: CDP => dCDP. dCDP + Thioredoxin disulfide + H2O <=> Thioredoxin + CDP (R02024, EC 1.17.4.1). Catalysed by ribonucleoside-diphosphate reductase alpha chain: DSQ20_09445.
Step 6: dCDP <=> dCTP. ATP + dCDP <=> ADP + dCTP (R02326, EC 2.7.4.6). Catalysed by nucleoside-diphosphate kinase: DSQ20_01380.
Step 7: New starting compound: UDP <=> dUDP. dUDP + Thioredoxin disulfide + H2O <=> Thioredoxin + UDP (R02018, EC 1.17.4.1). Catalysed by ribonucleoside-diphosphate reductase alpha chain: DSQ20_09445.
Step 8: dUDP <=> dUTP. ATP + dUDP <=> ADP + dUTP (R02331, EC 2.7.4.6). Catalysed by nucleoside-diphosphate kinase: DSQ20_01380.

## Guanine ribonucleotide biosynthesis, IMP => GDP,GTP (module M00050, partly present)
Step 1: IMP => Xanthosine 5'-phosphate. IMP + NAD+ + H2O <=> Xanthosine 5'-phosphate + NADH + H+ (R01130, EC 1.1.1.205). Catalysed by IMP dehydrogenase: DSQ20_09145.
Step 2: Xanthosine 5'-phosphate => GMP. ATP + Xanthosine 5'-phosphate + Ammonia <=> AMP + Diphosphate + GMP (R01230, EC 6.3.5.2). Catalysed by GMP synthase (glutamine-hydrolysing): DSQ20_00410, DSQ20_09165. Alternatively: ATP + Xanthosine 5'-phosphate + L-Glutamine + H2O <=> AMP + Diphosphate + GMP + L-Glutamate (R01231, EC 6.3.5.2). Catalysed by GMP synthase (glutamine-hydrolysing): DSQ20_00410, DSQ20_09165.
Step 3: GMP <=> GDP. Reaction R00332. No gene is listed for this step.
Step 4: GDP <=> GTP. ATP + GDP <=> ADP + GTP (R00330, EC 2.7.4.6). Catalysed by nucleoside-diphosphate kinase: DSQ20_01380.

## Further reactions
  dTMP => dTDP. ATP + dTMP <=> ADP + dTDP (R02094, EC 2.7.4.9). Catalysed by dTMP kinase: tmk (DSQ20_09690).
  dTDP <=> dTTP. ATP + dTDP <=> ADP + dTTP (R02093, EC 2.7.4.6). Catalysed by nucleoside-diphosphate kinase: DSQ20_01380.
  Adenine <=> AMP. AMP + Diphosphate <=> Adenine + 5-Phospho-alpha-D-ribose 1-diphosphate (R00190, EC 2.4.2.7). Catalysed by adenine phosphoribosyltransferase: DSQ20_08265.
  Adenine => Hypoxanthine. Adenine + H2O <=> Hypoxanthine + Ammonia (R01244, EC 3.5.4.2). Catalysed by adenine deaminase: DSQ20_09195.
  CMP <=> CDP. ATP + CMP <=> ADP + CDP (R00512, EC 2.7.4.25). Catalysed by CMP/dCMP kinase: DSQ20_02260.
  dCMP => dUMP. dCMP + H2O <=> dUMP + Ammonia (R01663, EC 3.5.4.12). Catalysed by dCMP deaminase: DSQ20_06145.
  dUMP => dUDP. ATP + dUMP <=> ADP + dUDP (R02098, EC 2.7.4.9). Catalysed by dTMP kinase: tmk.
  dCMP <=> dCDP. ATP + dCMP <=> ADP + dCDP (R01665, EC 2.7.4.25). Catalysed by CMP/dCMP kinase: DSQ20_02260.
  ATP => dATP. ATP + Formate <=> dATP + CO2 + H2O (R11634, EC 1.1.98.6). Catalysed by ribonucleoside-triphosphate reductase (formate): DSQ20_09450.
  GTP => dGTP. GTP + Formate <=> dGTP + CO2 + H2O (R11633, EC 1.1.98.6). Catalysed by ribonucleoside-triphosphate reductase (formate): DSQ20_09450.
  UTP => dUTP. UTP + Formate <=> dUTP + CO2 + H2O (R11635, EC 1.1.98.6). Catalysed by ribonucleoside-triphosphate reductase (formate): DSQ20_09450.
  CTP => dCTP. CTP + Formate <=> dCTP + CO2 + H2O (R11636, EC 1.1.98.6). Catalysed by ribonucleoside-triphosphate reductase (formate): DSQ20_09450.
  XTP => Xanthosine 5'-phosphate. XTP + H2O <=> Xanthosine 5'-phosphate + Diphosphate (R02720, EC 3.6.1.66). Catalysed by XTP/dITP diphosphohydrolase: rdgB (DSQ20_08930).
  dIDP <=> dITP. ATP + dIDP <=> ADP + dITP (R03530, EC 2.7.4.6). Catalysed by nucleoside-diphosphate kinase: DSQ20_01380.
  dITP => 2'-Deoxyinosine 5'-phosphate. dITP + H2O <=> 2'-Deoxyinosine 5'-phosphate + Diphosphate (R03531, EC 3.6.1.66). Catalysed by XTP/dITP diphosphohydrolase: rdgB.
  IDP <=> ITP. ATP + IDP <=> ADP + ITP (R00722, EC 2.7.4.6). Catalysed by nucleoside-diphosphate kinase: DSQ20_01380.
  dAMP <=> dADP. ATP + dAMP <=> ADP + dADP (R01547, EC 2.7.4.3). Catalysed by adenylate kinase: DSQ20_02250; adenylate kinase: DSQ20_08955.

## Modules complete in this genome
  Adenine ribonucleotide biosynthesis, IMP => ADP,ATP (M00049)
  Pyrimidine ribonucleotide biosynthesis, UMP => UDP/UTP,CDP/CTP (M00052)
